Pyrimidine catabolism in Streptococcus agalactiae FSL S3 001
Subsystem of AGORA2 Streptococcus agalactiae FSL S3 001, a genome-scale metabolic model of Streptococcus agalactiae FSL S3 001, version 2.01. It holds 12 reactions and 13 genes.

1. ATP:2-deoxy-5-hydroxymethylcytidine-5-diphosphate phosphotransferase
   2-Deoxy-5-hydroxymethylcytidine-5-diphosphate + ATP <-> 2-Deoxy-5-hydroxymethylcytidine-5-triphosphate + ADP  (cytosol)
   Genes: WP_000438314.1

2. dCMP deaminase irreversible
   dCMP + Water + proton -> dUMP + Ammonium  (cytosol)
   Genes: SAG0047_RS115190

3. 5-Nucleotidase (dUMP), EC 3.1.3.5, 3.1.3.89
   dUMP + Water -> Deoxyuridine + hydrogenphosphate  (cytosol)
   Genes: SAG0047_RS116880

4. dCTP aminohydrolase (dUMP-forming)
   dCTP + 2 Water -> dUMP + Ammonium + Diphosphate  (cytosol)
   Genes: SAG0047_RS118945 or WP_000526762.1

5. DUTP Diphosphatase, EC 3.6.1.-, 3.6.1.23, 3.6.1.9
   dUTP + Water -> dUMP + proton + Diphosphate  (cytosol)
   Genes: (WP_000049186.1 or SAG0047_RS112070) or (SAG0047_RS112205 or WP_000905327.1)

6. 5-Nucleotidase (UMP), EC 3.1.3.5
   Water + UMP -> hydrogenphosphate + Uridine  (cytosol)
   Genes: SAG0047_RS116880

7. Pyrimidine-Nucleoside Phosphorylase (Uracil), EC 2.4.2.2, 2.4.2.3
   hydrogenphosphate + Uridine <-> alpha-D-Ribose 1-phosphate + uracil  (cytosol)
   Genes: SAG0047_RS113325 or udp [WP_001182060.1] or SAG0047_RS117335

8. 5-Nucleotidase (dCMP), EC 3.1.3.5, 3.1.3.89
   dCMP + Water -> Deoxycytidine + hydrogenphosphate  (cytosol)
   Genes: SAG0047_RS116880

9. Deoxycytidine Deaminase, EC 3.5.4.5
   Deoxycytidine + Water + proton -> Deoxyuridine + Ammonium  (cytosol)
   Genes: (WP_000526762.1 or SAG0047_RS118945) or SAG0047_RS117825

10. 5-Nucleotidase (CMP), EC 3.1.3.5, 3.1.3.91
   CMP + Water -> Cytidine + hydrogenphosphate  (cytosol)
   Genes: SAG0047_RS116880

11. Cytidine Deaminase, EC 3.5.4.5
   Cytidine + Water + proton -> Ammonium + Uridine  (cytosol)
   Genes: (SAG0047_RS118945 or WP_000526762.1) or SAG0047_RS117825

12. 5-Nucleotidase (dTMP), EC 3.1.3.35, 3.1.3.5, 3.1.3.89
   dTMP + Water -> hydrogenphosphate + Thymidine  (cytosol)
   Genes: SAG0047_RS116880

Genes: WP_000438314.1, SAG0047_RS118945, WP_000526762.1, SAG0047_RS117825, SAG0047_RS115190, WP_000049186.1, SAG0047_RS112070, SAG0047_RS112205, WP_000905327.1, SAG0047_RS116880, SAG0047_RS113325, udp, SAG0047_RS117335